L-lysine biosynthesis II in an organism or community that the file does not name
Subsystem of GCA_000011065.1 (dienerlab/2026_strain_course), a genome-scale metabolic model of an organism or community that the file does not name. It holds 7 reactions and 6 genes.

1. ATP:L-aspartate 4-phosphotransferase (rxn00337_c0), EC 2.7.2.4
   ATP + L-Aspartate <=> ADP + 4-Phospho-L-aspartate  (cytosol)
   Genes: AE015928_1_1411 or AE015928_1_2462
   KEGG R00480; MetaNetX MNXR96085

2. L-Aspartate-4-semialdehyde:NADP+ oxidoreductase (phosphorylating) (rxn01643_c0), EC 1.2.1.11
   Phosphate + NADP + L-Aspartate4-semialdehyde <=> H+ + NADPH + 4-Phospho-L-aspartate  (cytosol)
   Genes: AE015928_1_3729
   KEGG R02291; MetaNetX MNXR96039

3. L-Aspartate-4-semialdehyde hydro-lyase (adding pyruvate and cyclizing) (rxn01644_c0), EC 4.3.3.7
   Pyruvate + L-Aspartate4-semialdehyde => H+ + H2O + (2S,4S)-4-Hydroxy-2,3,4,5-tetrahydrodipicolinate  (cytosol)
   Genes: AE015928_1_916

4. 2,3,4,5-Tetrahydrodipicolinate:NAD+ oxidoreductase (rxn02928_c0), EC 1.17.1.8
   H+ + NADH + (2S,4S)-4-Hydroxy-2,3,4,5-tetrahydrodipicolinate => H2O + NAD + tetrahydrodipicolinate  (cytosol)

5. 2,3,4,5-Tetrahydrodipicolinate:NADP+ oxidoreductase (rxn02929_c0), EC 1.17.1.8
   H+ + NADPH + (2S,4S)-4-Hydroxy-2,3,4,5-tetrahydrodipicolinate => H2O + NADP + tetrahydrodipicolinate  (cytosol)

6. LL-2,6-Diaminoheptanedioate 2-epimerase (rxn01974_c0), EC 5.1.1.7
   LL-2,6-Diaminopimelate <=> meso-2,6-Diaminopimelate  (cytosol)
   Genes: AE015928_1_556
   KEGG R02735; MetaNetX MNXR97143

7. meso-2,6-diaminoheptanedioate carboxy-lyase (L-lysine-forming) (rxn00313_c0), EC 4.1.1.20
   H+ + meso-2,6-Diaminopimelate => CO2 + L-Lysine  (cytosol)
   Genes: AE015928_1_1410
   KEGG R00451; MetaNetX MNXR97141

Genes: AE015928_1_1410, AE015928_1_1411, AE015928_1_2462, AE015928_1_3729, AE015928_1_916, AE015928_1_556